One subsystem of blankName (saracardoso/Metabolic_Models), a genome-scale metabolic model of Homo sapiens: 4034 reactions and 586 genes (part 8 of 20).

reaction | equation | compartment | EC | gene rule | PMID
MAR06149 | HCO3- [cytosol] + leukotriene A4 [extracellular] + S-glutathionyl-2-4-dinitrobenzene [cytosol] => HCO3- [extracellular] + leukotriene A4 [cytosol] + S-glutathionyl-2-4-dinitrobenzene [extracellular] | several | - | SLCO1B1 | 14579113, 11076396 Closed in the default model.
MAR01094 | leukotriene A4 [cytosol] <=> leukotriene A4 [nucleus] | several | - | - | -
MAR08914 | leukotriene A4 [cytosol] <=> leukotriene A4 [endoplasmic reticulum] | several | - | - | -
MAR06150 | HCO3- [cytosol] + leukotriene A4 [extracellular] + S-glutathionyl-ethacrynic acid [cytosol] => HCO3- [extracellular] + leukotriene A4 [cytosol] + S-glutathionyl-ethacrynic acid [extracellular] | several | - | SLCO1B1 | 14579113, 11076396 Closed in the default model.
MAR06221 | GSH [cytosol] + HCO3- [cytosol] + leukotriene A4 [extracellular] => GSH [extracellular] + HCO3- [extracellular] + leukotriene A4 [cytosol] | several | - | SLCO2A1 | 11076394, 11076396, 14579113 Closed in the default model.
MAR06151 | glutathionyl-leukotriene C4 [cytosol] + HCO3- [cytosol] + leukotriene B4 [extracellular] => glutathionyl-leukotriene C4 [extracellular] + HCO3- [extracellular] + leukotriene B4 [cytosol] | several | - | SLCO1B1 | 14579113, 11076396 Closed in the default model.
MAR06255 | leukotriene B4 [cytosol] <=> leukotriene B4 [extracellular] | several | - | SLC22A10 | 12883891, 12856180, 11023036, 1554704, 18021224, 4553030, 793184, 8725559, 8781017, 12739169
MAR06152 | HCO3- [cytosol] + leukotriene B4 [extracellular] + S-glutathionyl-2-4-dinitrobenzene [cytosol] => HCO3- [extracellular] + leukotriene B4 [cytosol] + S-glutathionyl-2-4-dinitrobenzene [extracellular] | several | - | SLCO1B1 | 14579113, 11076396 Closed in the default model.
MAR01104 | leukotriene B4 [cytosol] <=> leukotriene B4 [peroxisome] | several | - | - | -
MAR08915 | leukotriene B4 [cytosol] <=> leukotriene B4 [endoplasmic reticulum] | several | - | - | -
MAR06153 | HCO3- [cytosol] + leukotriene B4 [extracellular] + S-glutathionyl-ethacrynic acid [cytosol] => HCO3- [extracellular] + leukotriene B4 [cytosol] + S-glutathionyl-ethacrynic acid [extracellular] | several | - | SLCO1B1 | 14579113, 11076396 Closed in the default model.
MAR06222 | GSH [cytosol] + HCO3- [cytosol] + leukotriene B4 [extracellular] => GSH [extracellular] + HCO3- [extracellular] + leukotriene B4 [cytosol] | several | - | SLCO2A1 | 11076394, 11076396, 14579113 Closed in the default model.
MAR06154 | glutathionyl-leukotriene C4 [cytosol] + HCO3- [cytosol] + leukotriene E4 [extracellular] => glutathionyl-leukotriene C4 [extracellular] + HCO3- [extracellular] + leukotriene E4 [cytosol] | several | - | SLCO1B1 | 14579113, 11076396 Closed in the default model.
MAR01086 | leukotriene E4 [cytosol] <=> leukotriene E4 [extracellular] | several | - | SLC22A10 | 12883891, 12856180, 11023036, 1554704, 18021224, 4553030, 793184, 8725559, 8781017, 12739169
MAR06106 | GSH [cytosol] + HCO3- [cytosol] + leukotriene E4 [extracellular] => GSH [extracellular] + HCO3- [extracellular] + leukotriene E4 [cytosol] | several | - | SLCO1B1 | 11076394, 11076396, 14579113 Closed in the default model.
MAR01286 | leukotriene E4 [cytosol] => leukotriene E4 [peroxisome] | several | - | - | -
MAR01089 | leukotriene E4 [cytosol] <=> leukotriene E4 [nucleus] | several | - | - | -
MAR06155 | HCO3- [cytosol] + leukotriene E4 [extracellular] + S-glutathionyl-2-4-dinitrobenzene [cytosol] => HCO3- [extracellular] + leukotriene E4 [cytosol] + S-glutathionyl-2-4-dinitrobenzene [extracellular] | several | - | SLCO1B1 | 14579113, 11076396 Closed in the default model.
MAR06156 | HCO3- [cytosol] + leukotriene E4 [extracellular] + S-glutathionyl-ethacrynic acid [cytosol] => HCO3- [extracellular] + leukotriene E4 [cytosol] + S-glutathionyl-ethacrynic acid [extracellular] | several | - | SLCO1B1 | 14579113, 11076396 Closed in the default model.
MAR06157 | glutathionyl-leukotriene C4 [cytosol] + HCO3- [cytosol] + leukotriene F4 [extracellular] => glutathionyl-leukotriene C4 [extracellular] + HCO3- [extracellular] + leukotriene F4 [cytosol] | several | - | SLCO1B1 | 14579113, 11076396 Closed in the default model.
MAR06256 | leukotriene F4 [cytosol] <=> leukotriene F4 [extracellular] | several | - | SLC22A10 | 12883891, 12856180, 11023036, 1554704, 18021224, 4553030, 793184, 8725559, 8781017, 12739169
MAR06158 | HCO3- [cytosol] + leukotriene F4 [extracellular] + S-glutathionyl-2-4-dinitrobenzene [cytosol] => HCO3- [extracellular] + leukotriene F4 [cytosol] + S-glutathionyl-2-4-dinitrobenzene [extracellular] | several | - | SLCO1B1 | 14579113, 11076396 Closed in the default model.
MAR06159 | HCO3- [cytosol] + leukotriene F4 [extracellular] + S-glutathionyl-ethacrynic acid [cytosol] => HCO3- [extracellular] + leukotriene F4 [cytosol] + S-glutathionyl-ethacrynic acid [extracellular] | several | - | SLCO1B1 | 14579113, 11076396 Closed in the default model.
MAR06223 | GSH [cytosol] + HCO3- [cytosol] + leukotriene F4 [extracellular] => GSH [extracellular] + HCO3- [extracellular] + leukotriene F4 [cytosol] | several | - | SLCO2A1 | 11076394, 11076396, 14579113 Closed in the default model.
MAR06160 | bilirubin-monoglucuronoside [extracellular] + glutathionyl-leukotriene C4 [cytosol] + HCO3- [cytosol] => bilirubin-monoglucuronoside [cytosol] + glutathionyl-leukotriene C4 [extracellular] + HCO3- [extracellular] | several | - | SLCO1B1 | 14579113, 11076396 Closed in the default model.
MAR06258 | bilirubin-monoglucuronoside [cytosol] <=> bilirubin-monoglucuronoside [extracellular] | several | - | SLC22A10 | 12883891, 12856180, 11023036, 1554704, 18021224, 4553030, 793184, 8725559, 8781017, 12739169
MAR06107 | bilirubin-monoglucuronoside [extracellular] + GSH [cytosol] + HCO3- [cytosol] => bilirubin-monoglucuronoside [cytosol] + GSH [extracellular] + HCO3- [extracellular] | several | - | SLCO1B1 | 11076394, 11076396, 14579113 Closed in the default model.
MAR08633 | ATP [cytosol] + bilirubin-monoglucuronoside [cytosol] + H2O [cytosol] => ADP [cytosol] + bilirubin-monoglucuronoside [extracellular] + H+ [cytosol] + Pi [cytosol] | several | - | ABCC1 | -
MAR06161 | bilirubin-monoglucuronoside [extracellular] + HCO3- [cytosol] + S-glutathionyl-2-4-dinitrobenzene [cytosol] => bilirubin-monoglucuronoside [cytosol] + HCO3- [extracellular] + S-glutathionyl-2-4-dinitrobenzene [extracellular] | several | - | SLCO1B1 | 14579113, 11076396 Closed in the default model.
Glucuronidated Compound Transport | bilirubin-monoglucuronoside [cytosol] => bilirubin-monoglucuronoside [endoplasmic reticulum] | several | - | - | - Closed in the default model.
MAR01897 | ATP [endoplasmic reticulum] + bilirubin-monoglucuronoside [endoplasmic reticulum] + H2O [endoplasmic reticulum] => ADP [endoplasmic reticulum] + bilirubin-monoglucuronoside [extracellular] + H+ [endoplasmic reticulum] + Pi [endoplasmic reticulum] | several | - | ABCC2 or ABCC1 | 16983557, 16847695 Closed in the default model.
MAR06162 | bilirubin-monoglucuronoside [extracellular] + HCO3- [cytosol] + S-glutathionyl-ethacrynic acid [cytosol] => bilirubin-monoglucuronoside [cytosol] + HCO3- [extracellular] + S-glutathionyl-ethacrynic acid [extracellular] | several | - | SLCO1B1 | 14579113, 11076396 Closed in the default model.
MAR08632 | bilirubin-monoglucuronoside [extracellular] + HCO3- [cytosol] => bilirubin-monoglucuronoside [cytosol] + HCO3- [extracellular] | several | - | SLCO1B3 or SLCO1B1 | - Closed in the default model.
MAR06163 | glutathionyl-leukotriene C4 [cytosol] + HCO3- [cytosol] + prostaglandin A1 [extracellular] => glutathionyl-leukotriene C4 [extracellular] + HCO3- [extracellular] + prostaglandin A1 [cytosol] | several | - | SLCO1B1 | 14579113, 11076396 Closed in the default model.
MAR06259 | prostaglandin A1 [cytosol] <=> prostaglandin A1 [extracellular] | several | - | SLC22A10 | 12883891, 12856180, 11023036, 1554704, 18021224, 4553030, 793184, 8725559, 8781017, 12739169
MAR06164 | HCO3- [cytosol] + prostaglandin A1 [extracellular] + S-glutathionyl-2-4-dinitrobenzene [cytosol] => HCO3- [extracellular] + prostaglandin A1 [cytosol] + S-glutathionyl-2-4-dinitrobenzene [extracellular] | several | - | SLCO1B1 | 14579113, 11076396 Closed in the default model.
MAR06165 | HCO3- [cytosol] + prostaglandin A1 [extracellular] + S-glutathionyl-ethacrynic acid [cytosol] => HCO3- [extracellular] + prostaglandin A1 [cytosol] + S-glutathionyl-ethacrynic acid [extracellular] | several | - | SLCO1B1 | 14579113, 11076396 Closed in the default model.
MAR06224 | GSH [cytosol] + HCO3- [cytosol] + prostaglandin A1 [extracellular] => GSH [extracellular] + HCO3- [extracellular] + prostaglandin A1 [cytosol] | several | - | SLCO2A1 | 11076394, 11076396, 14579113 Closed in the default model.
MAR06169 | glutathionyl-leukotriene C4 [cytosol] + HCO3- [cytosol] + prostaglandin B1 [extracellular] => glutathionyl-leukotriene C4 [extracellular] + HCO3- [extracellular] + prostaglandin B1 [cytosol] | several | - | SLCO1B1 | 14579113, 11076396 Closed in the default model.
MAR06261 | prostaglandin B1 [cytosol] => prostaglandin B1 [extracellular] | several | - | SLC22A10 | 12883891, 12856180, 11023036, 1554704, 18021224, 4553030, 793184, 8725559, 8781017, 12739169 Closed in the default model.
MAR06170 | HCO3- [cytosol] + prostaglandin B1 [extracellular] + S-glutathionyl-2-4-dinitrobenzene [cytosol] => HCO3- [extracellular] + prostaglandin B1 [cytosol] + S-glutathionyl-2-4-dinitrobenzene [extracellular] | several | - | SLCO1B1 | 14579113, 11076396 Closed in the default model.
MAR06171 | HCO3- [cytosol] + prostaglandin B1 [extracellular] + S-glutathionyl-ethacrynic acid [cytosol] => HCO3- [extracellular] + prostaglandin B1 [cytosol] + S-glutathionyl-ethacrynic acid [extracellular] | several | - | SLCO1B1 | 14579113, 11076396 Closed in the default model.
MAR06226 | GSH [cytosol] + HCO3- [cytosol] + prostaglandin B1 [extracellular] => GSH [extracellular] + HCO3- [extracellular] + prostaglandin B1 [cytosol] | several | - | SLCO2A1 | 11076394, 11076396, 14579113 Closed in the default model.
MAR06172 | glutathionyl-leukotriene C4 [cytosol] + HCO3- [cytosol] + prostaglandin B2 [extracellular] => glutathionyl-leukotriene C4 [extracellular] + HCO3- [extracellular] + prostaglandin B2 [cytosol] | several | - | SLCO1B1 | 14579113, 11076396 Closed in the default model.
MAR06262 | prostaglandin B2 [cytosol] <=> prostaglandin B2 [extracellular] | several | - | SLC22A10 | 12883891, 12856180, 11023036, 1554704, 18021224, 4553030, 793184, 8725559, 8781017, 12739169
MAR06173 | HCO3- [cytosol] + prostaglandin B2 [extracellular] + S-glutathionyl-2-4-dinitrobenzene [cytosol] => HCO3- [extracellular] + prostaglandin B2 [cytosol] + S-glutathionyl-2-4-dinitrobenzene [extracellular] | several | - | SLCO1B1 | 14579113, 11076396 Closed in the default model.
MAR06174 | HCO3- [cytosol] + prostaglandin B2 [extracellular] + S-glutathionyl-ethacrynic acid [cytosol] => HCO3- [extracellular] + prostaglandin B2 [cytosol] + S-glutathionyl-ethacrynic acid [extracellular] | several | - | SLCO1B1 | 14579113, 11076396 Closed in the default model.
MAR06227 | GSH [cytosol] + HCO3- [cytosol] + prostaglandin B2 [extracellular] => GSH [extracellular] + HCO3- [extracellular] + prostaglandin B2 [cytosol] | several | - | SLCO2A1 | 11076394, 11076396, 14579113 Closed in the default model.
MAR06175 | glutathionyl-leukotriene C4 [cytosol] + HCO3- [cytosol] + prostaglandin C1 [extracellular] => glutathionyl-leukotriene C4 [extracellular] + HCO3- [extracellular] + prostaglandin C1 [cytosol] | several | - | SLCO1B1 | 14579113, 11076396 Closed in the default model.
MAR06263 | prostaglandin C1 [cytosol] => prostaglandin C1 [extracellular] | several | - | SLC22A10 | 12883891, 12856180, 11023036, 1554704, 18021224, 4553030, 793184, 8725559, 8781017, 12739169 Closed in the default model.
MAR06176 | HCO3- [cytosol] + prostaglandin C1 [extracellular] + S-glutathionyl-2-4-dinitrobenzene [cytosol] => HCO3- [extracellular] + prostaglandin C1 [cytosol] + S-glutathionyl-2-4-dinitrobenzene [extracellular] | several | - | SLCO1B1 | 14579113, 11076396 Closed in the default model.
MAR06177 | HCO3- [cytosol] + prostaglandin C1 [extracellular] + S-glutathionyl-ethacrynic acid [cytosol] => HCO3- [extracellular] + prostaglandin C1 [cytosol] + S-glutathionyl-ethacrynic acid [extracellular] | several | - | SLCO1B1 | 14579113, 11076396 Closed in the default model.
MAR06228 | GSH [cytosol] + HCO3- [cytosol] + prostaglandin C1 [extracellular] => GSH [extracellular] + HCO3- [extracellular] + prostaglandin C1 [cytosol] | several | - | SLCO2A1 | 11076394, 11076396, 14579113 Closed in the default model.
MAR06178 | glutathionyl-leukotriene C4 [cytosol] + HCO3- [cytosol] + prostaglandin C2 [extracellular] => glutathionyl-leukotriene C4 [extracellular] + HCO3- [extracellular] + prostaglandin C2 [cytosol] | several | - | SLCO1B1 | 14579113, 11076396 Closed in the default model.
MAR06264 | prostaglandin C2 [cytosol] => prostaglandin C2 [extracellular] | several | - | SLC22A10 | 12883891, 12856180, 11023036, 1554704, 18021224, 4553030, 793184, 8725559, 8781017, 12739169 Closed in the default model.
MAR06179 | HCO3- [cytosol] + prostaglandin C2 [extracellular] + S-glutathionyl-2-4-dinitrobenzene [cytosol] => HCO3- [extracellular] + prostaglandin C2 [cytosol] + S-glutathionyl-2-4-dinitrobenzene [extracellular] | several | - | SLCO1B1 | 14579113, 11076396 Closed in the default model.
MAR06180 | HCO3- [cytosol] + prostaglandin C2 [extracellular] + S-glutathionyl-ethacrynic acid [cytosol] => HCO3- [extracellular] + prostaglandin C2 [cytosol] + S-glutathionyl-ethacrynic acid [extracellular] | several | - | SLCO1B1 | 14579113, 11076396 Closed in the default model.
MAR06229 | GSH [cytosol] + HCO3- [cytosol] + prostaglandin C2 [extracellular] => GSH [extracellular] + HCO3- [extracellular] + prostaglandin C2 [cytosol] | several | - | SLCO2A1 | 11076394, 11076396, 14579113 Closed in the default model.
MAR06181 | glutathionyl-leukotriene C4 [cytosol] + HCO3- [cytosol] + prostaglandin D1 [extracellular] => glutathionyl-leukotriene C4 [extracellular] + HCO3- [extracellular] + prostaglandin D1 [cytosol] | several | - | SLCO1B1 | 14579113, 11076396 Closed in the default model.
MAR06265 | prostaglandin D1 [cytosol] => prostaglandin D1 [extracellular] | several | - | SLC22A10 | 12883891, 12856180, 11023036, 1554704, 18021224, 4553030, 793184, 8725559, 8781017, 12739169 Closed in the default model.
MAR06182 | HCO3- [cytosol] + prostaglandin D1 [extracellular] + S-glutathionyl-2-4-dinitrobenzene [cytosol] => HCO3- [extracellular] + prostaglandin D1 [cytosol] + S-glutathionyl-2-4-dinitrobenzene [extracellular] | several | - | SLCO1B1 | 14579113, 11076396 Closed in the default model.
MAR06183 | HCO3- [cytosol] + prostaglandin D1 [extracellular] + S-glutathionyl-ethacrynic acid [cytosol] => HCO3- [extracellular] + prostaglandin D1 [cytosol] + S-glutathionyl-ethacrynic acid [extracellular] | several | - | SLCO1B1 | 14579113, 11076396 Closed in the default model.
MAR06230 | GSH [cytosol] + HCO3- [cytosol] + prostaglandin D1 [extracellular] => GSH [extracellular] + HCO3- [extracellular] + prostaglandin D1 [cytosol] | several | - | SLCO2A1 | 11076394, 11076396, 14579113 Closed in the default model.
MAR06184 | glutathionyl-leukotriene C4 [cytosol] + HCO3- [cytosol] + prostaglandin D2 [extracellular] => glutathionyl-leukotriene C4 [extracellular] + HCO3- [extracellular] + prostaglandin D2 [cytosol] | several | - | SLCO1B1 | 14579113, 11076396 Closed in the default model.
MAR06187 | glutathionyl-leukotriene C4 [cytosol] + HCO3- [cytosol] + prostaglandin D3 [extracellular] => glutathionyl-leukotriene C4 [extracellular] + HCO3- [extracellular] + prostaglandin D3 [cytosol] | several | - | SLCO1B1 | 14579113, 11076396 Closed in the default model.
MAR06267 | prostaglandin D3 [cytosol] => prostaglandin D3 [extracellular] | several | - | SLC22A10 | 12883891, 12856180, 11023036, 1554704, 18021224, 4553030, 793184, 8725559, 8781017, 12739169 Closed in the default model.
MAR06188 | HCO3- [cytosol] + prostaglandin D3 [extracellular] + S-glutathionyl-2-4-dinitrobenzene [cytosol] => HCO3- [extracellular] + prostaglandin D3 [cytosol] + S-glutathionyl-2-4-dinitrobenzene [extracellular] | several | - | SLCO1B1 | 14579113, 11076396 Closed in the default model.
MAR06189 | HCO3- [cytosol] + prostaglandin D3 [extracellular] + S-glutathionyl-ethacrynic acid [cytosol] => HCO3- [extracellular] + prostaglandin D3 [cytosol] + S-glutathionyl-ethacrynic acid [extracellular] | several | - | SLCO1B1 | 14579113, 11076396 Closed in the default model.
MAR06232 | GSH [cytosol] + HCO3- [cytosol] + prostaglandin D3 [extracellular] => GSH [extracellular] + HCO3- [extracellular] + prostaglandin D3 [cytosol] | several | - | SLCO2A1 | 11076394, 11076396, 14579113 Closed in the default model.
MAR06190 | glutathionyl-leukotriene C4 [cytosol] + HCO3- [cytosol] + prostaglandin E1 [extracellular] => glutathionyl-leukotriene C4 [extracellular] + HCO3- [extracellular] + prostaglandin E1 [cytosol] | several | - | SLCO1B1 | 14579113, 11076396 Closed in the default model.
MAR08934 | ATP [cytosol] + H2O [cytosol] + prostaglandin E1 [cytosol] => ADP [cytosol] + H+ [cytosol] + Pi [cytosol] + prostaglandin E1 [extracellular] | several | - | ABCC4 | - Closed in the default model.
MAR06191 | HCO3- [cytosol] + prostaglandin E1 [extracellular] + S-glutathionyl-2-4-dinitrobenzene [cytosol] => HCO3- [extracellular] + prostaglandin E1 [cytosol] + S-glutathionyl-2-4-dinitrobenzene [extracellular] | several | - | SLCO1B1 | 14579113, 11076396 Closed in the default model.
MAR06192 | HCO3- [cytosol] + prostaglandin E1 [extracellular] + S-glutathionyl-ethacrynic acid [cytosol] => HCO3- [extracellular] + prostaglandin E1 [cytosol] + S-glutathionyl-ethacrynic acid [extracellular] | several | - | SLCO1B1 | 14579113, 11076396 Closed in the default model.
MAR06233 | GSH [cytosol] + HCO3- [cytosol] + prostaglandin E1 [extracellular] => GSH [extracellular] + HCO3- [extracellular] + prostaglandin E1 [cytosol] | several | - | SLCO2A1 | 11076394, 11076396, 14579113 Closed in the default model.
MAR06268 | prostaglandin E1 [extracellular] => prostaglandin E1 [cytosol] | several | - | SLCO2A1 or SLCO3A1 | 12883891, 12856180, 11023036, 1554704, 18021224, 4553030, 793184, 8725559, 8781017, 12739169
MAR08933 | HCO3- [cytosol] + prostaglandin E1 [extracellular] => HCO3- [extracellular] + prostaglandin E1 [cytosol] | several | - | SLCO2A1 | - Closed in the default model.
MAR06196 | glutathionyl-leukotriene C4 [cytosol] + HCO3- [cytosol] + prostaglandin F1alpha [extracellular] => glutathionyl-leukotriene C4 [extracellular] + HCO3- [extracellular] + prostaglandin F1alpha [cytosol] | several | - | SLCO1B1 | 14579113, 11076396 Closed in the default model.
MAR06270 | prostaglandin F1alpha [cytosol] <=> prostaglandin F1alpha [extracellular] | several | - | SLC22A10 | 12883891, 12856180, 11023036, 1554704, 18021224, 4553030, 793184, 8725559, 8781017, 12739169
MAR06197 | HCO3- [cytosol] + prostaglandin F1alpha [extracellular] + S-glutathionyl-2-4-dinitrobenzene [cytosol] => HCO3- [extracellular] + prostaglandin F1alpha [cytosol] + S-glutathionyl-2-4-dinitrobenzene [extracellular] | several | - | SLCO1B1 | 14579113, 11076396 Closed in the default model.
MAR06198 | HCO3- [cytosol] + prostaglandin F1alpha [extracellular] + S-glutathionyl-ethacrynic acid [cytosol] => HCO3- [extracellular] + prostaglandin F1alpha [cytosol] + S-glutathionyl-ethacrynic acid [extracellular] | several | - | SLCO1B1 | 14579113, 11076396 Closed in the default model.
MAR06235 | GSH [cytosol] + HCO3- [cytosol] + prostaglandin F1alpha [extracellular] => GSH [extracellular] + HCO3- [extracellular] + prostaglandin F1alpha [cytosol] | several | - | SLCO2A1 | 11076394, 11076396, 14579113 Closed in the default model.
MAR06202 | glutathionyl-leukotriene C4 [cytosol] + HCO3- [cytosol] + prostaglandin F2beta [extracellular] => glutathionyl-leukotriene C4 [extracellular] + HCO3- [extracellular] + prostaglandin F2beta [cytosol] | several | - | SLCO1B1 | 14579113, 11076396 Closed in the default model.
MAR06271 | prostaglandin F2beta [cytosol] => prostaglandin F2beta [extracellular] | several | - | SLC22A10 | 12883891, 12856180, 11023036, 1554704, 18021224, 4553030, 793184, 8725559, 8781017, 12739169 Closed in the default model.
MAR06203 | HCO3- [cytosol] + prostaglandin F2beta [extracellular] + S-glutathionyl-2-4-dinitrobenzene [cytosol] => HCO3- [extracellular] + prostaglandin F2beta [cytosol] + S-glutathionyl-2-4-dinitrobenzene [extracellular] | several | - | SLCO1B1 | 14579113, 11076396 Closed in the default model.
MAR06204 | HCO3- [cytosol] + prostaglandin F2beta [extracellular] + S-glutathionyl-ethacrynic acid [cytosol] => HCO3- [extracellular] + prostaglandin F2beta [cytosol] + S-glutathionyl-ethacrynic acid [extracellular] | several | - | SLCO1B1 | 14579113, 11076396 Closed in the default model.
MAR06237 | GSH [cytosol] + HCO3- [cytosol] + prostaglandin F2beta [extracellular] => GSH [extracellular] + HCO3- [extracellular] + prostaglandin F2beta [cytosol] | several | - | SLCO2A1 | 11076394, 11076396, 14579113 Closed in the default model.
MAR06205 | glutathionyl-leukotriene C4 [cytosol] + HCO3- [cytosol] + prostaglandin G2 [extracellular] => glutathionyl-leukotriene C4 [extracellular] + HCO3- [extracellular] + prostaglandin G2 [cytosol] | several | - | SLCO1B1 | 14579113, 11076396 Closed in the default model.
MAR06272 | prostaglandin G2 [cytosol] => prostaglandin G2 [extracellular] | several | - | SLC22A10 | 12883891, 12856180, 11023036, 1554704, 18021224, 4553030, 793184, 8725559, 8781017, 12739169 Closed in the default model.
MAR06206 | HCO3- [cytosol] + prostaglandin G2 [extracellular] + S-glutathionyl-2-4-dinitrobenzene [cytosol] => HCO3- [extracellular] + prostaglandin G2 [cytosol] + S-glutathionyl-2-4-dinitrobenzene [extracellular] | several | - | SLCO1B1 | 14579113, 11076396 Closed in the default model.
MAR01306 | prostaglandin G2 [cytosol] => prostaglandin G2 [endoplasmic reticulum] | several | - | - | - Closed in the default model.
MAR06207 | HCO3- [cytosol] + prostaglandin G2 [extracellular] + S-glutathionyl-ethacrynic acid [cytosol] => HCO3- [extracellular] + prostaglandin G2 [cytosol] + S-glutathionyl-ethacrynic acid [extracellular] | several | - | SLCO1B1 | 14579113, 11076396 Closed in the default model.
MAR06238 | GSH [cytosol] + HCO3- [cytosol] + prostaglandin G2 [extracellular] => GSH [extracellular] + HCO3- [extracellular] + prostaglandin G2 [cytosol] | several | - | SLCO2A1 | 11076394, 11076396, 14579113 Closed in the default model.
MAR06208 | glutathionyl-leukotriene C4 [cytosol] + HCO3- [cytosol] + prostaglandin H2 [extracellular] => glutathionyl-leukotriene C4 [extracellular] + HCO3- [extracellular] + prostaglandin H2 [cytosol] | several | - | SLCO1B1 | 14579113, 11076396 Closed in the default model.
MAR06273 | prostaglandin H2 [cytosol] => prostaglandin H2 [extracellular] | several | - | SLC22A10 | 12883891, 12856180, 11023036, 1554704, 18021224, 4553030, 793184, 8725559, 8781017, 12739169 Closed in the default model.
MAR06209 | HCO3- [cytosol] + prostaglandin H2 [extracellular] + S-glutathionyl-2-4-dinitrobenzene [cytosol] => HCO3- [extracellular] + prostaglandin H2 [cytosol] + S-glutathionyl-2-4-dinitrobenzene [extracellular] | several | - | SLCO1B1 | 14579113, 11076396 Closed in the default model.
MAR01311 | prostaglandin H2 [cytosol] => prostaglandin H2 [endoplasmic reticulum] | several | - | - | - Closed in the default model.
MAR06210 | HCO3- [cytosol] + prostaglandin H2 [extracellular] + S-glutathionyl-ethacrynic acid [cytosol] => HCO3- [extracellular] + prostaglandin H2 [cytosol] + S-glutathionyl-ethacrynic acid [extracellular] | several | - | SLCO1B1 | 14579113, 11076396 Closed in the default model.
MAR06239 | GSH [cytosol] + HCO3- [cytosol] + prostaglandin H2 [extracellular] => GSH [extracellular] + HCO3- [extracellular] + prostaglandin H2 [cytosol] | several | - | SLCO2A1 | 11076394, 11076396, 14579113 Closed in the default model.
MAR08936 | HCO3- [cytosol] + prostaglandin H2 [extracellular] => HCO3- [extracellular] + prostaglandin H2 [cytosol] | several | - | SLCO2A1 | - Closed in the default model.
MAR06211 | glutathionyl-leukotriene C4 [cytosol] + HCO3- [cytosol] + prostaglandin I2 [extracellular] => glutathionyl-leukotriene C4 [extracellular] + HCO3- [extracellular] + prostaglandin I2 [cytosol] | several | - | SLCO1B1 | 14579113, 11076396 Closed in the default model.
MAR06274 | prostaglandin I2 [cytosol] => prostaglandin I2 [extracellular] | several | - | SLC22A10 | 12883891, 12856180, 11023036, 1554704, 18021224, 4553030, 793184, 8725559, 8781017, 12739169 Closed in the default model.
MAR06212 | HCO3- [cytosol] + prostaglandin I2 [extracellular] + S-glutathionyl-2-4-dinitrobenzene [cytosol] => HCO3- [extracellular] + prostaglandin I2 [cytosol] + S-glutathionyl-2-4-dinitrobenzene [extracellular] | several | - | SLCO1B1 | 14579113, 11076396 Closed in the default model.
MAR01309 | prostaglandin I2 [cytosol] => prostaglandin I2 [endoplasmic reticulum] | several | - | - | - Closed in the default model.
Formation of Prostaglandin I2 | prostaglandin I2 => 15-Keto-Prostaglandin F2A | cytosol | - | - | 21962087 Closed in the default model.
MAR06213 | HCO3- [cytosol] + prostaglandin I2 [extracellular] + S-glutathionyl-ethacrynic acid [cytosol] => HCO3- [extracellular] + prostaglandin I2 [cytosol] + S-glutathionyl-ethacrynic acid [extracellular] | several | - | SLCO1B1 | 14579113, 11076396 Closed in the default model.
MAR06240 | GSH [cytosol] + HCO3- [cytosol] + prostaglandin I2 [extracellular] => GSH [extracellular] + HCO3- [extracellular] + prostaglandin I2 [cytosol] | several | - | SLCO2A1 | 11076394, 11076396, 14579113 Closed in the default model.
MAR08937 | HCO3- [cytosol] + prostaglandin I2 [extracellular] => HCO3- [extracellular] + prostaglandin I2 [cytosol] | several | - | - | - Closed in the default model.
Resistance-Nodulation-Cell Division (Rnd) Tcdb:2.A.60.1.14 | glutathionyl-leukotriene C4 [cytosol] + HCO3- [cytosol] + Chenodeoxycholate [extracellular] => glutathionyl-leukotriene C4 [extracellular] + HCO3- [extracellular] + Chenodeoxycholate [cytosol] | several | - | SLCO1A2 | 11076394, 11076396, 14579113 Closed in the default model.
ATP-Binding Cassette (ABC) Tcdb:3.A.1.208.2 | ATP [cytosol] + H2O [cytosol] + Chenodeoxycholate [cytosol] => ADP [cytosol] + H+ [cytosol] + Pi [cytosol] + Chenodeoxycholate [extracellular] | several | - | ABCC2 | 14716480, 15209530, 15297262 Closed in the default model.
Glycoside-Pentoside-Hexuronide (Gph):Cation Symporter Tcdb:2.A.28.1.1 | 2 Na+ [extracellular] + Chenodeoxycholate [extracellular] => 2 Na+ [cytosol] + Chenodeoxycholate [cytosol] | several | - | SLC10A1 | 11076396, 11819755, 17404808, 6384004 Closed in the default model.
Facilitated Diffusion | Chenodeoxycholate [cytosol] => Chenodeoxycholate [endoplasmic reticulum] | several | - | - | 15975683 Closed in the default model.
Formation of Sulfochenodeoxycholate | PAPS + Chenodeoxycholate => H+ + PAP + sulfochenodeoxycholate | cytosol | - | SULT2A1 | 19131563, 16949895 Closed in the default model.
Resistance-Nodulation-Cell Division (Rnd) Tcdb:2.A.60.1.14 | HCO3- [cytosol] + S-glutathionyl-2-4-dinitrobenzene [cytosol] + Chenodeoxycholate [extracellular] => HCO3- [extracellular] + S-glutathionyl-2-4-dinitrobenzene [extracellular] + Chenodeoxycholate [cytosol] | several | - | SLCO1A2 | 11076394, 11076396, 14579113
Resistance-Nodulation-Cell Division (Rnd) Tcdb:2.A.60.1.14 | HCO3- [cytosol] + S-glutathionyl-ethacrynic acid [cytosol] + Chenodeoxycholate [extracellular] => HCO3- [extracellular] + S-glutathionyl-ethacrynic acid [extracellular] + Chenodeoxycholate [cytosol] | several | - | SLCO1A2 | 11076394, 11076396, 14579113 Closed in the default model.
MAR04862 | Pi [mitochondria] + succinate [cytosol] => Pi [cytosol] + succinate [mitochondria] | several | - | SLC25A10 | 14598172, 10585886, 4424886, 4441366, 5099217, 8329439
MAR06987 | succinate [cytosol] <=> succinate [peroxisome] | several | - | - | -
Transport of Kynurenic Acid | AKG [cytosol] + 4-hydroxy-2-quinolinecarboxylic acid [extracellular] => 4-hydroxy-2-quinolinecarboxylic acid [cytosol] + AKG [extracellular] | several | - | SLC22A8 or SLC22A6 | - Closed in the default model.
Transport of Kynurenic Acid | 4-hydroxy-2-quinolinecarboxylic acid [extracellular] <=> 4-hydroxy-2-quinolinecarboxylic acid [cytosol] | several | - | - | -
MAR05292 | acetate [cytosol] <=> acetate [mitochondria] | several | - | SLC16A12 or SLC16A9 or SLC16A13 | 11004451, 911815
MAR09679 | acetate [peroxisome] <=> acetate [cytosol] | several | - | - | -
MAR08496 | acetate [cytosol] <=> acetate [Golgi apparatus] | several | - | SLC16A12 or SLC16A9 or SLC16A13 | -
Acetate Mitochondrial Transport via Proton Symport | acetate [cytosol] + H+ [cytosol] => acetate [mitochondria] + H+ [mitochondria] | several | 2.1.1.4 | - | 10198029, 15755952 Closed in the default model.
MAR04977 | acetoacetate [cytosol] + H+ [cytosol] => acetoacetate [mitochondria] + H+ [mitochondria] | several | - | SLC16A1 | 12739169, 18305372
Acetoacetate Intracellular Transport Unknown Mechanism | acetoacetate [cytosol] <=> acetoacetate [peroxisome] | several | 2.3.1.16 | - | -
Pyruvate Transport by Smct1 | Na+ [extracellular] + pyruvate [extracellular] => Na+ [cytosol] + pyruvate [cytosol] | several | - | SLC5A8 | - Closed in the default model.
MAR05016 | (R)-3-hydroxybutanoate [cytosol] + H+ [cytosol] => (R)-3-hydroxybutanoate [mitochondria] + H+ [mitochondria] | several | - | SLC16A1 | 12739169, 18305372
MAR05015 | (R)-3-hydroxybutanoate [mitochondria] + H+ [inner mitochondria] => (R)-3-hydroxybutanoate [cytosol] + H+ [mitochondria] | several | - | - | -
Transport of L-2-Aminoadipate | L-2-aminoadipate [extracellular] <=> L-2-aminoadipate [cytosol] | several | - | - | -
MAR05442 | ATP [cytosol] + GSH [cytosol] + H2O [cytosol] => ADP [cytosol] + GSH [extracellular] + H+ [cytosol] + Pi [cytosol] | several | - | ABCC5 | -
MAR06231 | GSH [cytosol] + HCO3- [cytosol] + prostaglandin D2 [extracellular] => GSH [extracellular] + HCO3- [extracellular] + prostaglandin D2 [cytosol] | several | - | SLCO2A1 | 11076394, 11076396, 14579113 Closed in the default model.
MAR06236 | GSH [cytosol] + HCO3- [cytosol] + prostaglandin F2alpha [extracellular] => GSH [extracellular] + HCO3- [extracellular] + prostaglandin F2alpha [cytosol] | several | - | SLCO2A1 | 11076394, 11076396, 14579113 Closed in the default model.
MAR04940 | GSH [cytosol] + Pi [mitochondria] => GSH [mitochondria] + Pi [cytosol] | several | - | SLC25A10 | 15845418, 16600197, 9639574
MAR09014 | GSH [cytosol] => GSH [peroxisome] | several | - | - | -
MAR01035 | GSH [cytosol] <=> GSH [endoplasmic reticulum] | several | - | - | -
Utilized Transport | GSH [cytosol] => GSH [extracellular] | several | 1.8.1.9 | - | 15845416 Closed in the default model.
Resistance-Nodulation-Cell Division (Rnd) Tcdb:2.A.60.1.2 | GSH [cytosol] + HCO3- [cytosol] + 10-HETE [extracellular] => 10-HETE [cytosol] + GSH [extracellular] + HCO3- [extracellular] | several | - | SLCO2A1 | 11076394, 11076396, 14579113 Closed in the default model.
Organic Anion Transporter 5 Utilized Transport | 10-HETE [extracellular] <=> 10-HETE [cytosol] | several | - | SLC22A10 | 11023036, 12739169, 12856180, 12883891, 1554704, 18021224, 4553030, 793184, 8725559, 8781017
Transport of W-Hydroxyl Arachidonic Acid, Active Transport | 10-HETE [cytosol] + ATP [cytosol] + H2O [cytosol] => ADP [cytosol] + H+ [cytosol] + Pi [cytosol] + 10-HETE [extracellular] | several | - | - | 24653705, 9831619, 5555776, 23104810 Closed in the default model.
Resistance-Nodulation-Cell Division (Rnd) Tcdb:2.A.60.1.5 | glutathionyl-leukotriene C4 [cytosol] + HCO3- [cytosol] + 10-HETE [extracellular] => 10-HETE [cytosol] + glutathionyl-leukotriene C4 [extracellular] + HCO3- [extracellular] | several | - | SLCO1B1 | 11076396, 14579113 Closed in the default model.
Transport of W-Hydroxyl Arachidonic Acid, Diffusion | 10-HETE [cytosol] => 10-HETE [extracellular] | several | - | - | - Closed in the default model.
Resistance-Nodulation-Cell Division (Rnd) Tcdb:2.A.60.1.5 | HCO3- [cytosol] + S-glutathionyl-2-4-dinitrobenzene [cytosol] + 10-HETE [extracellular] => 10-HETE [cytosol] + HCO3- [extracellular] + S-glutathionyl-2-4-dinitrobenzene [extracellular] | several | - | SLCO1B1 | 11076396, 14579113 Closed in the default model.
Resistance-Nodulation-Cell Division (Rnd) Tcdb:2.A.60.1.5 | HCO3- [cytosol] + S-glutathionyl-ethacrynic acid [cytosol] + 10-HETE [extracellular] => 10-HETE [cytosol] + HCO3- [extracellular] + S-glutathionyl-ethacrynic acid [extracellular] | several | - | SLCO1B1 | 11076396, 14579113 Closed in the default model.
MAR08660 | cholate [extracellular] + 2 Na+ [extracellular] => cholate [cytosol] + 2 Na+ [cytosol] | several | - | SLC10A1 or SLC10A2 | - Closed in the default model.
MAR01666 | cholate [mitochondria] => cholate [cytosol] | several | 6.2.1.7 | SLC27A5 or SLC27A2 | 12543708
MAR01679 | 5beta-cholestane-3alpha,7alpha-diol [cytosol] => 5beta-cholestane-3alpha,7alpha-diol [mitochondria] | several | - | - | 12543708 Closed in the default model.
MAR01694 | 3alpha,7alpha-dihydroxy-5beta-cholestanate [cytosol] => 3alpha,7alpha-dihydroxy-5beta-cholestanate [mitochondria] | several | 2.3.1.176, 2.3.1.16 | ACAA1 or HADHB or MYO5B or ACAA2 | 12543708 Closed in the default model.
Lipid, Flip-Flop Intracellular Transport | 3alpha,7alpha-dihydroxy-5beta-cholestanate [mitochondria] => 3alpha,7alpha-dihydroxy-5beta-cholestanate [peroxisome] | several | 4.1.1.34 | - | 12840657 Closed in the default model.
MAR01695 | 3alpha,7alpha-dihydroxy-5beta-cholestanate [cytosol] <=> 3alpha,7alpha-dihydroxy-5beta-cholestanate [endoplasmic reticulum] | several | - | - | 12543708
MAR01696 | 3alpha,7alpha-dihydroxy-5beta-cholestanate [cytosol] + ATP [cytosol] + H2O [cytosol] => 3alpha,7alpha-dihydroxy-5beta-cholestanate [peroxisome] + ADP [cytosol] + H+ [cytosol] + Pi [cytosol] | several | - | ABCD3 | 17173541
MAR01701 | 25(R)DHCA-CoA [cytosol] <=> 25(R)DHCA-CoA [peroxisome] | several | - | - | 12543708
MAR01702 | 25(R)DHCA-CoA [endoplasmic reticulum] + 2 ATP [endoplasmic reticulum] + 2 H2O [endoplasmic reticulum] => 25(R)DHCA-CoA [peroxisome] + 2 ADP [endoplasmic reticulum] + 2 H+ [endoplasmic reticulum] + 2 Pi [endoplasmic reticulum] | several | - | - | 12543708, 17034878 Closed in the default model.
MAR01717 | chenodeoxycholoyl-CoA [cytosol] <=> chenodeoxycholoyl-CoA [peroxisome] | several | - | - | 10884298, 6469982
MAR01725 | chenodeoxycholoyl-CoA [cytosol] <=> chenodeoxycholoyl-CoA [endoplasmic reticulum] | several | - | - | 10884298, 6469982
MAR01744 | 5beta-cholestan-3alpha,7alpha,12alpha,24(S)-tetrol [cytosol] => 5beta-cholestan-3alpha,7alpha,12alpha,24(S)-tetrol [mitochondria] | several | - | - | 12543708
MAR01745 | 5beta-cholestan-3alpha,7alpha,24(S)-triol [cytosol] => 5beta-cholestan-3alpha,7alpha,24(S)-triol [mitochondria] | several | - | - | 12543708
MAR01752 | tetraHCA [mitochondria] => tetraHCA [cytosol] | several | - | - | 12543708
MAR01753 | 3,7,24THCA [mitochondria] => 3,7,24THCA [cytosol] | several | - | - | 12543708
MAR01758 | 25(R)TetraHCA-CoA [cytosol] => 25(R)TetraHCA-CoA [peroxisome] | several | - | - | 12543708
MAR01759 | 3,7,24THCA-CoA [cytosol] => 3,7,24THCA-CoA [peroxisome] | several | - | - | 12543708
MAR01764 | 27-hydroxycholesterol [cytosol] => 27-hydroxycholesterol [mitochondria] | several | - | - | - Closed in the default model.
MAR01772 | 5beta-cholestane-3alpha,7alpha,12alpha,26-tetrol [cytosol] => 5beta-cholestane-3alpha,7alpha,12alpha,26-tetrol [mitochondria] | several | - | - | 12543708 Closed in the default model.
MAR01774 | 5beta-cholestane-3alpha,7alpha,26-triol [cytosol] => 5beta-cholestane-3alpha,7alpha,26-triol [mitochondria] | several | - | - | 12543708 Closed in the default model.
MAR01854 | chenodiol [cytosol] <=> chenodiol [endoplasmic reticulum] | several | - | - | 15975683
MAR01857 | 2 ATP [peroxisome] + 2 H2O [peroxisome] + taurocholate [peroxisome] => 2 ADP [peroxisome] + 2 H+ [peroxisome] + 2 Pi [peroxisome] + taurocholate [extracellular] | several | - | - | 12663868, 14716480, 15209530, 15297262, 1599411, 17416343, 9068608 Closed in the default model.
MAR01855 | Na+ [extracellular] + taurocholate [extracellular] => Na+ [cytosol] + taurocholate [cytosol] | several | - | SLC10A1 | 6469982 Closed in the default model.
Bile Acid Intracellular Transport | taurocholate [extracellular] => taurocholate [cytosol] | several | 6.2.1.5 | - | - Closed in the default model.
Bile Acid Transport by ABCa8 | ATP [cytosol] + H2O [cytosol] + taurocholate [extracellular] => ADP [cytosol] + H+ [cytosol] + Pi [cytosol] + taurocholate [cytosol] | several | - | ABCA8 | - Closed in the default model.
MAR01861 | 2 ATP [peroxisome] + 2 H2O [peroxisome] + taurochenodeoxycholate [peroxisome] => 2 ADP [peroxisome] + 2 H+ [peroxisome] + 2 Pi [peroxisome] + taurochenodeoxycholate [extracellular] | several | - | - | 15297262, 17416343 Closed in the default model.
Bile Acid Intracellular Transport | taurochenodeoxycholate [extracellular] => taurochenodeoxycholate [cytosol] | several | 4.2.1.17 | - | - Closed in the default model.
MAR04271 | NADH [mitochondria] + NADP+ [mitochondria] + H+ [inner mitochondria] => H+ [mitochondria] + NAD+ [mitochondria] + NADPH [mitochondria] | several | 1.6.1.1, 1.6.1.2 | NNT | 10216162, 12223207 Closed in the default model.
MAR00004 | 1-acylglycerol-chylomicron pool [extracellular] => 1-acylglycerol-chylomicron pool [cytosol] | several | - | - | -

Subsystem: Transport reactions